One subsystem of bin14.mdl (vicru93/Community-scale-metabolic-modelling-in-AD), a genome-scale metabolic model of an organism or community that the file does not name: 5 reactions and 6 genes.
The model file names no subsystems; reactions are grouped by the subsystem or pathway that their identifiers have in BiGG, VMH, KEGG or MetaCyc, so a group may be only a fragment of its pathway.

1. Propanoyl-CoA:carbon-dioxide ligase (ADP-forming), EC 6.4.1.3
   ATP + Propionyl-CoA + H2CO3 => ADP + Phosphate + H+ + D-methylmalonyl-CoA  (cytosol)
   Genes: Caproiciproducens_faecalis.CDS.257

2. L-Isoleucine:2-oxoglutarate aminotransferase, EC 2.6.1.42
   2-Oxoglutarate + L-Isoleucine <=> L-Glutamate + 3MOP  (cytosol)
   Genes: Caproiciproducens_faecalis.CDS.1320_mRNA and Caproiciproducens_faecalis.CDS.2831_mRNA and Caproiciproducens_faecalis.CDS.2831 and Caproiciproducens_faecalis.CDS.1320

3. L-Valine:2-oxoglutarate aminotransferase, EC 2.6.1.42, 2.6.1.6
   2-Oxoglutarate + L-Valine <=> L-Glutamate + 3-Methyl-2-oxobutanoate  (cytosol)
   Genes: Caproiciproducens_faecalis.CDS.1320_mRNA and Caproiciproducens_faecalis.CDS.2831_mRNA and Caproiciproducens_faecalis.CDS.2831 and Caproiciproducens_faecalis.CDS.1320

4. L-Leucine:2-oxoglutarate aminotransferase, EC 2.6.1.42, 2.6.1.67, 2.6.1.6
   2-Oxoglutarate + L-Leucine <=> L-Glutamate + 4MOP  (cytosol)
   Genes: Caproiciproducens_faecalis.CDS.1320_mRNA and Caproiciproducens_faecalis.CDS.2831_mRNA and Caproiciproducens_faecalis.CDS.2831 and Caproiciproducens_faecalis.CDS.1320

5. acetyl-CoA:propanoyl-CoA 2-C-acetyltransferase, EC 2.3.1.9, 2.3.1.16
   Acetyl-CoA + Propionyl-CoA <=> CoA + 2-Methylacetoacetyl-CoA  (cytosol)
   Genes: Caproiciproducens_faecalis.CDS.1374

Subsystem: Valine, leucine and isoleucine degradation